De Novo Triacylglycerol Biosynthesis TG(15:0/14:1(9Z)/22:2(13Z,16Z)) (SMP0017118, PW017993)

Organism: Homo sapiens
Category: Metabolite Pathway / Metabolic

Summary
A triglyceride (TG, triacylglycerol, TAG, or triacylglyceride) is an ester derived from glycerol and three fatty acids. Triglycerides are the main constituents of body fat in humans and other animals, as well as vegetable fat. They are also present in the blood to enable the bidirectional transference of adipose fat and blood glucose from the liver, and are a major component of human skin oils. (Wikipedia) De novo biosynthesis of triglycerides is also known as the phosphatidic acid pathway, and it is mainly associated with the liver and adipose tissue. All membrane-localized enzymes are coloured dark green in the image. First, dihydroxyacetone phosphate (or glycerone phosphate) from glycolysis is used by the cytosolic enzyme glycerol-3-phosphate dehydrogenase [NAD(+)] to synthesize sn-glycerol 3-phosphate. Second, the mitochondrial outer membrane enzyme glycerol-3-phosphate acyltransferase esterifies an acyl-group to the sn-1 position of sn-glycerol 3-phosphate to form 1-acyl-sn-glycerol 3-phosphate (lysophosphatidic acid or LPA). The next three steps are localized to the endoplasmic reticulum membrane. The enzyme 1-acyl-sn-glycerol-3-phosphate acyltransferase converts LPA into phosphatidic acid (1,2-diacyl-sn-glycerol 3-phosphate) by esterifying an acyl-group to the sn-2 position of the glycerol backbone. Next, magnesium-dependent phosphatidate phosphatase catalyzes the conversion of phosphatidic acid into diacylglycerol. Last, the enzyme diacylglycerol O-acyltransferase synthesizes triacylglycerol from diacylglycerol and a fatty acyl-CoA.

Proteins
Glycerol-3-phosphate acyltransferase 1, mitochondrial (GPAM, Q9HCL2); Glycerol-3-phosphate dehydrogenase [NAD(+)], cytoplasmic (GPD1, P21695); 1-acyl-sn-glycerol-3-phosphate acyltransferase alpha (AGPAT1, Q99943); Diacylglycerol O-acyltransferase 1 (DGAT1, O75907); Phosphatidate phosphatase LPIN1 (LPIN1, Q14693)

Metabolites
Coenzyme A; DG(15:0/14:1(9Z)/0:0); Dihydroxyacetone phosphate; Docosadienoyl-CoA; Glycerol 3-phosphate; Hydrogen Ion; LPA(15:0/0:0); Myristoleoyl-CoA; NAD; NADH; PA(15:0/14:1(9Z)); Pentadecanoyl-CoA; Phosphate; TG(15:0/14:1(9Z)/22:2(13Z,16Z)); Water

Reactions
1. NADH + Dihydroxyacetone phosphate + Hydrogen Ion => NAD + Glycerol 3-phosphate; catalyst: Glycerol-3-phosphate dehydrogenase [NAD(+)], cytoplasmic (GPD1)
2. Pentadecanoyl-CoA + Glycerol 3-phosphate => Coenzyme A + LPA(15:0/0:0); catalyst: Glycerol-3-phosphate acyltransferase 1, mitochondrial (GPAM)
3. Myristoleoyl-CoA + LPA(15:0/0:0) => Coenzyme A + PA(15:0/14:1(9Z)); catalyst: 1-acyl-sn-glycerol-3-phosphate acyltransferase alpha (AGPAT1)
4. PA(15:0/14:1(9Z)) + Water => Phosphate + DG(15:0/14:1(9Z)/0:0); catalyst: Phosphatidate phosphatase LPIN1 (LPIN1)
5. Docosadienoyl-CoA + DG(15:0/14:1(9Z)/0:0) => Coenzyme A + TG(15:0/14:1(9Z)/22:2(13Z,16Z)); catalyst: Diacylglycerol O-acyltransferase 1 (DGAT1)

Linked pathways
Glycolysis via Dihydroxyacetone phosphate

References
PMID 18238778, PMID 21873652, PMID 16214399, PMID 8944226, PMID 24549054, PMID 7772607, PMID 14702039, PMID 17974005